Glycine and Serine Metabolism in an organism or community that the file does not name
Subsystem of YH_bin_26_pep (JianfengLiu1/Biohydrogen_GEMs_iMeta), a genome-scale metabolic model of an organism or community that the file does not name. It holds 6 reactions and 5 genes.
The model file names no subsystems; reactions are grouped by the subsystem or pathway that their identifiers have in BiGG, VMH, KEGG or MetaCyc, so a group may be only a fragment of its pathway.

reaction | equation | compartment | EC | gene rule | PMID
Glycine hydroxymethyltransferase, reversible | L-Serine + 5,6,7,8-Tetrahydrofolate <=> Glycine + H2O + 5,10-Methylenetetrahydrofolate | cytosol | 2.1.2.1 | YH_bin_26_GM001418 | -
Glycine C-acetyltransferase | Acetyl-CoA + Glycine <=> L-2-Amino-3-oxobutanoate + CoA | cytosol | 2.3.1.29, 2.3.1.37 | YH_bin_26_GM001323 | -
Glycerate kinase | ATP + (R)-Glycerate => D-Glycerate 2-phosphate + ADP + H+ | cytosol | 2.7.1.165, 2.7.1.31 | YH_bin_26_GM001626 | -
Phosphoglycerate dehydrogenase | 3-Phospho-D-glycerate + NAD+ => 3-Phosphohydroxypyruvate + H+ + NADH | cytosol | 1.1.1.95 | - | -
Phosphoserine transaminase | 3-Phosphohydroxypyruvate + L-Glutamate => 2-Oxoglutarate + O-Phospho-L-serine | cytosol | 2.6.1.52 | YH_bin_26_GM001011 | -
L-threonine dehydrogenase | NAD+ + L-Threonine => L-2-Amino-3-oxobutanoate + H+ + NADH | cytosol | 1.1.1.103 | YH_bin_26_GM001525 | -

Genes: YH_bin_26_GM001418, YH_bin_26_GM001323, YH_bin_26_GM001626, YH_bin_26_GM001011, YH_bin_26_GM001525